One subsystem of AGORA2 Acinetobacter baumannii AB 2009 04 02 7, a genome-scale metabolic model of Acinetobacter baumannii AB 2009 04 02 7, version 2.01: 20 reactions and 8 genes.

1. S-adenosylmethione:2-demthylmenaquinone methyltransferase (menaquinone 8)
   2-Demethylmenaquinone 8 + S-Adenosyl-L-methionine <-> S-Adenosyl-L-homocysteine + H+ + Menaquinone 8  (cytosol)
   Genes: 1221264.3.663.peg

2. 3-demethylubiquinone-9 3-o-methyltransferase, EC 2.1.1.64
   S-Adenosyl-L-methionine + 2-Octaprenyl-3-methyl-5-hydroxy-6-methoxy-1,4-benzoquinone <-> S-Adenosyl-L-homocysteine + Ubiquinone-8  (cytosol)
   Genes: 1221264.3.1493_11.peg or 1221264.3.1493_11.peg

3. Chorismate pyruvate lyase, EC 4.1.3.40
   chorismate -> 4-hydroxybenzoate + Pyruvate  (cytosol)
   Genes: 1221264.3.1377_1.peg

4. Hydroxybenzoate octaprenyltransferase, EC 2.5.1.39
   4-hydroxybenzoate + all-trans-Octaprenyl diphosphate -> 3-Octaprenyl-4-hydroxybenzoate + Diphosphate  (cytosol)
   Genes: 1221264.3.1378_4.peg

5. Octaprenyl-hydroxybenzoate decarboxylase, EC 4.1.1.-
   3-Octaprenyl-4-hydroxybenzoate + H+ -> 2-Octaprenylphenol + CO2  (cytosol)
   Genes: 1221264.3.666_7.peg

6. R04987, EC 1.14.13.-
   2-Octaprenylphenol + H+ + NADPH + O2 -> 2-Octaprenyl-6-hydroxyphenol + H2O + NADP+  (cytosol)
   Genes: 1221264.3.2817.peg

7. 2-octaprenyl-6-hydroxyphenol methylase, EC 2.1.1.222, 2.1.1.64
   2-Octaprenyl-6-hydroxyphenol + S-Adenosyl-L-methionine -> 2-Octaprenyl-6-methoxyphenol + S-Adenosyl-L-homocysteine + H+  (cytosol)
   Genes: 1221264.3.1493_11.peg or 1221264.3.1493_11.peg

8. 2-octaprenyl-6-methoxyphenol hydroxylase, EC 1.14.13.-
   2-Octaprenyl-6-methoxyphenol + O2 -> 2-Octaprenyl-6-methoxy-1,4-benzoquinone + H2O  (cytosol)
   Genes: 1221264.3.2818.peg

9. 2-octaprenyl-6-methoxyphenol hydroxylase (anaerobic), EC 1.14.13.-
   2-Octaprenyl-6-methoxyphenol + 2 ATP + 3 H2O + NAD+ -> 2-Octaprenyl-6-methoxy-1,4-benzoquinol + 2 ADP + 3 H+ + NADH + 2 phosphate  (cytosol)

10. 2-Octaprenyl-6-methoxy-benzoquinol methylase, EC 2.1.1.201
   2-Octaprenyl-6-methoxy-1,4-benzoquinol + S-Adenosyl-L-methionine -> 2-Octaprenyl-3-methyl-6-methoxy- 1,4-benzoquinol + S-Adenosyl-L-homocysteine + H+  (cytosol)

11. 2-Octaprenyl-3-methyl-6-methoxy-1,4-benzoquinol hydroxylase (anaerobic), EC 1.14.13.-
   2-Octaprenyl-3-methyl-6-methoxy- 1,4-benzoquinol + 2 ATP + 3 H2O + NAD+ -> 2-Octaprenyl-3-methyl-5-hydroxy-6-methoxy-1,4-benzoquinol + 2 ADP + 3 H+ + NADH + 2 phosphate  (cytosol)

12. 3-Dimethylubiquinonol 3-methyltransferase, EC 2.1.1.64
   2-Octaprenyl-3-methyl-5-hydroxy-6-methoxy-1,4-benzoquinol + S-Adenosyl-L-methionine -> S-Adenosyl-L-homocysteine + H+ + Ubiquinol-8  (cytosol)

13. 2-Octaprenylphenol hydroxylase (anaerobic)
   2-Octaprenylphenol + 2 ATP + 3 H2O + NAD+ -> 2-Octaprenyl-6-hydroxyphenol + 2 ADP + 3 H+ + NADH + 2 phosphate  (cytosol)

14. 2 succinyl 6 hydroxy 2 4 cyclohexadiene 1 carboxylate synthase, EC 4.2.99.20, 2.2.1.9
   2-Oxoglutarate + H+ + Isochorismate <-> 2-Succinyl-6-hydroxy-2,4-cyclohexadiene-1-carboxylate + CO2 + Pyruvate  (cytosol)

15. O-succinylbenzoate-CoA synthase, EC 4.2.1.-
   2-Succinyl-6-hydroxy-2,4-cyclohexadiene-1-carboxylate -> H2O + o-Succinylbenzoate  (cytosol)

16. o-succinylbenzoate-CoA ligase, EC 6.2.1.26
   ATP + CoA + o-Succinylbenzoate -> AMP + Diphosphate + O-Succinylbenzoyl-CoA  (cytosol)

17. naphthoate synthase, EC 4.1.3.36
   O-Succinylbenzoyl-CoA -> CoA + 1,4-Dihydroxy-2-naphthoate  (cytosol)

18. 1,4-dihydroxy-2-naphthoate octaprenyltransferase, EC 2.5.1.74
   1,4-Dihydroxy-2-naphthoate + H+ + all-trans-Octaprenyl diphosphate -> 2-Demethylmenaquinol 8 + CO2 + Diphosphate  (cytosol)

19. S-adenosylmethione:2-demthylmenaquinole methyltransferase (menaquinone 8), EC 2.1.1.163
   2-Demethylmenaquinol 8 + S-Adenosyl-L-methionine -> S-Adenosyl-L-homocysteine + H+ + Menaquinol 8  (cytosol)

20. isochorismate synthase, EC 5.4.99.6
   chorismate <-> Isochorismate  (cytosol)
   Genes: B760_RS0105845

Genes: 1221264.3.2818.peg, 1221264.3.663.peg, 1221264.3.1377_1.peg, 1221264.3.1493_11.peg, 1221264.3.1378_4.peg, B760_RS0105845, 1221264.3.2817.peg, 1221264.3.666_7.peg

Subsystem: Ubiquinone and other terpenoid-quinone biosynthesis